One subsystem of AGORA2 Klebsiella pneumoniae 500 1420, a genome-scale metabolic model of Klebsiella pneumoniae 500 1420, version 2.01: 15 reactions and 22 genes.
Reactions are grouped by the subsystem they have in other AGORA2 strains.

- 5-amino-1-(5-phospho-D-ribosyl)imidazole-4-carboxylate + H+ => 5-amino-1-(5-phospho-D-ribosyl)imidazole + CO2 in the cytoplasm. 5aizc decarboxylase (EC 4.1.1.21), encoded by (J052_RS20180 and J052_RS20175) or J052_RS20180 or J052_RS20175.
- 5-Hydroxyisourate + H2O <=> 5-Hydroxy-2-oxo-4-ureido-2,5-dihydro-1H-imidazole-5-carboxylate + H+ in the cytoplasm. 5-Hydroxyisourate amidohydrolase, encoded by J052_RS16215 or WP_002898996.1 or WP_004152268.1.
- Adenosine + H2O + H+ => Inosine + Ammonium in the cytoplasm. Adenosine Deaminase (EC 3.5.4.4), encoded by WP_004151209.1 or J052_RS11515.
- Inosine + phosphate <=> Hypoxanthine + alpha-D-Ribose 1-phosphate in the cytoplasm. Purine-Nucleoside Phosphorylase (Inosine) (EC 2.4.2.1, 2.4.2.15), encoded by J052_RS22845 or WP_002887789.1.
- Deoxyinosine + phosphate <=> 2-Deoxy-D-ribose 1-phosphate + Hypoxanthine in the cytoplasm. Purine-Nucleoside Phosphorylase (Deoxyinosine) (EC 2.4.2.1, 2.4.2.4), encoded by J052_RS22845 or WP_002887789.1.
- 2-deoxyadenosine + phosphate <=> 2-Deoxy-D-ribose 1-phosphate + Adenine in the cytoplasm. Purine-Nucleoside Phosphorylase (Deoxyadenosine) (EC 2.4.2.1), encoded by J052_RS22845 or WP_002887789.1.
- Deoxyguanosine + phosphate <=> 2-Deoxy-D-ribose 1-phosphate + Guanine in the cytoplasm. Purine-Nucleoside Phosphorylase (Deoxyguanosine) (EC 2.4.2.1, 2.4.2.4), encoded by J052_RS22845 or WP_002887789.1.
- Guanine + H2O + H+ => Ammonium + Xanthine in the cytoplasm. Guanine Deaminase (EC 3.5.4.3), encoded by J052_RS12350 or WP_002905525.1 or J052_RS11515 or WP_004151209.1.
- Diphosphate + Xanthosine 5-phosphate <=> 5-Phospho-alpha-D-ribose 1-diphosphate + Xanthine in the cytoplasm. Xanthine phosphoribosyltransferase, reversible (EC 2.4.2.22, 2.4.2.8), encoded by J052_RS22025 or J052_RS21415 or WP_002889733.1.
- Guanosine + phosphate <=> Guanine + alpha-D-Ribose 1-phosphate in the cytoplasm. Purine-Nucleoside Phosphorylase (Guanosine) (EC 2.4.2.1, 2.4.2.15), encoded by J052_RS22845 or WP_002887789.1.
- Nebularine + phosphate <=> Purine + alpha-D-Ribose 1-phosphate in the cytoplasm. Purine nucleoside:orthophosphate ribosyltransferase, encoded by WP_002887789.1.
- Adenosine + H2O => Adenine + D-ribose in the cytoplasm. adenosine hydrolase (EC 3.2.2.8), encoded by J052_RS11770 or J052_RS22635 or WP_004151492.1 or J052_RS08695.
- Allantoin + H2O => allantoate + H+ in the cytoplasm. allantoinase (EC 3.5.2.5), encoded by WP_002905520.1.
- allantoate + H2O <=> (-)-Ureidoglycolate + Urea in the cytoplasm. Allantoate amidinohydrolase (EC 3.5.3.4), encoded by WP_004151698.1.
- H2O + IMP => Inosine + phosphate in the cytoplasm. 5-Nucleotidase (IMP) (EC 3.1.3.5, 3.1.3.99), encoded by J052_RS26110 or J052_RS20265.

Subsystem: Purine catabolism